AGORA2 Shigella dysenteriae 155 74: CoA synthesis
Organism: Shigella dysenteriae 155 74
12 reactions and 10 genes.

1. 3-methyl-2-oxobutanoate hydroxymethyltransferase, EC 2.1.2.11
   3-methyl-2-oxobutanoate + Water + 5,10-Methylenetetrahydrofolate => 2-Dehydropantoate + 5,6,7,8-Tetrahydrofolate  (cytosol)
   Genes: 766142.3.266.peg

2. 2-dehydropantoate 2-reductase, EC 1.1.1.169
   2-Dehydropantoate + proton + Nicotinamide adenine dinucleotide phosphate - reduced => Nicotinamide adenine dinucleotide phosphate + (R)-Pantoate  (cytosol)
   Genes: 766142.3.4263.peg

3. pantothenate synthase, EC 6.3.2.1
   beta-alanine + ATP + (R)-Pantoate => AMP + proton + (R)-Pantothenate + Diphosphate  (cytosol)
   Genes: 766142.3.265.peg

4. Pantothenate Kinase, EC 2.7.1.33
   ATP + (R)-Pantothenate => D-4-Phosphopantothenate + ADP + proton  (cytosol)
   Genes: 766142.3.3818_7.peg

5. Phosphopantothenate-Cysteine Ligase, EC 6.3.2.-, 6.3.2.5
   D-4-Phosphopantothenate + ATP + L-cysteine => N-((R)-4-Phosphopantothenoyl)-L-cysteine + AMP + proton + Diphosphate  (cytosol)
   Genes: SD15574_RS02545

6. Phosphopantothenoylcysteine Decarboxylase, EC 4.1.1.36
   N-((R)-4-Phosphopantothenoyl)-L-cysteine + proton => Carbon dioxide + Pantetheine 4-phosphate  (cytosol)
   Genes: 766142.3.4780.peg

7. Phosphopantetheine Adenylyltransferase (Ec 2.7.7.3)
   ATP + proton + Pantetheine 4-phosphate => Dephospho-CoA + Diphosphate  (cytosol)
   Genes: 766142.3.4775_15.peg

8. Dephospho Coenzyme A Kinase, EC 2.7.1.24
   ATP + Dephospho-CoA => ADP + Coenzyme A + proton  (cytosol)
   Genes: 766142.3.223_12.peg

9. ATP:Pantothenate 4-Phosphotransferase, EC 2.7.1.33
   ATP + pantetheine <=> ADP + proton + Pantetheine 4-phosphate  (cytosol)
   Genes: 766142.3.3818_7.peg

10. (R)-4-Phosphopantothenate:L-Cysteine Ligase Ec:6.3.2.5
   D-4-Phosphopantothenate + CTP + L-cysteine => N-((R)-4-Phosphopantothenoyl)-L-cysteine + CMP + proton + Diphosphate  (cytosol)
   Genes: 766142.3.4780.peg

11. acyl-carrier protein synthase, EC 2.7.8.7
   apoprotein + Coenzyme A => acyl carrier protein + proton + adenosine 3,5-bismonophosphate(4-)  (cytosol)
   Genes: SD15574_RS09990

12. [acyl-carrier-protein] phosphodiesterase, EC 3.1.4.14
   acyl carrier protein + Water => apoprotein + proton + Pantetheine 4-phosphate  (cytosol)
   Genes: SD15574_RS04650

Genes: SD15574_RS09990, SD15574_RS04650, 766142.3.223_12.peg, 766142.3.4263.peg, 766142.3.266.peg, 766142.3.265.peg, 766142.3.3818_7.peg, 766142.3.4780.peg, SD15574_RS02545, 766142.3.4775_15.peg